glycolysis III (from glucose) in an organism or community that the file does not name
Subsystem of output_pathwaytools_sf301 (PaulineGHG/aucomana), a genome-scale metabolic model of an organism or community that the file does not name. It holds 11 reactions and 15 genes.

- 2-phospho-D-glycerate <=> H2O + phosphoenolpyruvate in the cytosol. enolase, encoded by SF2794.
- H+ + phosphoenolpyruvate + ADP => ATP + pyruvate in the cytosol. pyruvate kinase I, encoded by (SF1864) or (SF1705).
- 2-phospho-D-glycerate <=> 3-phospho-D-glycerate in the cytosol. putative 2,3-bisphosphoglycerate-independent phosphoglycerate mutase, encoded by SF3651.
- 3-phospho-D-glycerate + ATP <=> 3-phospho-D-glyceroyl phosphate + ADP in the cytosol. phosphoglycerate kinase, encoded by SF2911.
- D-glyceraldehyde 3-phosphate + phosphate + NAD+ <=> H+ + 3-phospho-D-glyceroyl phosphate + NADH in the cytosol. glyceraldehyde-3-phosphate dehydrogenase A, encoded by (SF1796) or (SF1444) or (SF1795).
- 2-phospho-D-glycerate <=> 3-phospho-D-glycerate in the cytosol. phosphoglyceromutase 1, encoded by SF0549.
- D-glucopyranose + ATP => D-glucopyranose 6-phosphate + ADP + H+ in the cytosol. glucokinase, encoded by SF2454.
- D-glucopyranose 6-phosphate <=> β-D-fructofuranose 6-phosphate in the cytosol. glucosephosphate isomerase, encoded by SF4180.
- ATP + β-D-fructofuranose 6-phosphate => H+ + ADP + β-D-fructose 1,6-bisphosphate in the cytosol. 6-phosphofructokinase II, encoded by (SF3994) or (SF1507).
- β-D-fructose 1,6-bisphosphate <=> glycerone phosphate + D-glyceraldehyde 3-phosphate in the cytosol. fructose-bisphosphate aldolase, class II, encoded by SF2910.
- D-glyceraldehyde 3-phosphate <=> glycerone phosphate in the cytosol. triosephosphate isomerase, encoded by SF3997.